# De Novo Triacylglycerol Biosynthesis TG(10:0/8:0/22:0) (SMP0158714)

Organism: Bos taurus
Category: Metabolite Pathway / Metabolic
Propagated by homology from SMP0026910

## Description
A triglyceride (TG, triacylglycerol, TAG, or triacylglyceride) is an ester derived from glycerol and three fatty acids. Triglycerides are the main constituents of body fat in humans and other animals, as well as vegetable fat. They are also present in the blood to enable the bidirectional transference of adipose fat and blood glucose from the liver, and are a major component of human skin oils. (Wikipedia) De novo biosynthesis of triglycerides is also known as the phosphatidic acid pathway, and it is mainly associated with the liver and adipose tissue. All membrane-localized enzymes are coloured dark green in the image. First, dihydroxyacetone phosphate (or glycerone phosphate) from glycolysis is used by the cytosolic enzyme glycerol-3-phosphate dehydrogenase [NAD(+)] to synthesize sn-glycerol 3-phosphate. Second, the mitochondrial outer membrane enzyme glycerol-3-phosphate acyltransferase esterifies an acyl-group to the sn-1 position of sn-glycerol 3-phosphate to form 1-acyl-sn-glycerol 3-phosphate (lysophosphatidic acid or LPA). The next three steps are localized to the endoplasmic reticulum membrane. The enzyme 1-acyl-sn-glycerol-3-phosphate acyltransferase converts LPA into phosphatidic acid (1,2-diacyl-sn-glycerol 3-phosphate) by esterifying an acyl-group to the sn-2 position of the glycerol backbone. Next, magnesium-dependent phosphatidate phosphatase catalyzes the conversion of phosphatidic acid into diacylglycerol. Last, the enzyme diacylglycerol O-acyltransferase synthesizes triacylglycerol from diacylglycerol and a fatty acyl-CoA.

## Reactions among these elements
1. Dihydroxyacetone phosphate + NADH => Glycerol 3-phosphate + NAD; catalysed by Glycerol-3-phosphate dehydrogenase [NAD(+)], cytoplasmic (GPD1)
2. Decanoyl-CoA + Glycerol 3-phosphate => Coenzyme A + LysoPA(10:0/0:0); catalysed by Glycerol-3-phosphate acyltransferase (GNPAT), glycerol-3-phosphate acyltransferase
3. LysoPA(10:0/0:0) + Octanoyl-CoA => Coenzyme A + PA(10:0/8:0); catalysed by 1-Acyl-sn-glycerol-3-phosphate acyltransferase (AGPAT1)
4. PA(10:0/8:0) + Water => DG(10:0/8:0/0:0) + Phosphate; catalysed by Phosphatidate phosphatase
5. DG(10:0/8:0/0:0) + Docosanoyl-CoA => TG(10:0/8:0/22:0) + Coenzyme A; catalysed by Diacylglycerol O-acyltransferase

## Proteins
Glycerol-3-phosphate dehydrogenase [NAD(+)], cytoplasmic (GPD1, Q5EA88)

## Metabolites
Coenzyme A; Decanoyl-CoA; DG(10:0/8:0/0:0); Dihydroxyacetone phosphate; Docosanoyl-CoA; Glycerol 3-phosphate; Hydrogen Ion; LysoPA(10:0/0:0); NAD; NADH; Octanoyl-CoA; PA(10:0/8:0); Phosphate; TG(10:0/8:0/22:0); Water

## References
PMID 16305752, PMID 16276094, PMID 11860120, PMID 19393038, PMID 11827942, PMID 12077321